One subsystem of iHBEC (MSBIDynamics/HMPV-Host-VBOF), a genome-scale metabolic model of Homo sapiens: 12 reactions and 9 genes.
The model file names no subsystems; reactions are grouped by the subsystem or pathway that their identifiers have in BiGG, VMH, KEGG or MetaCyc, so a group may be only a fragment of its pathway.

1. 2-Oxoadipate:lipoamde 2-oxidoreductase(decarboxylating and acceptor-succinylating) (mitochondria), EC 1.2.1.52, 2.3.1.61, 1.8.1.4, 1.2.4.2
   2 Oxoadipate + CoA + NAD+ => CO2 + Glutaryl-CoA mitochondria + NADH  (mitochondria)
   Genes: (PDHX and DLD and DLST and OGDH) or (DLST and PDHX and DLD and OGDH)
   Rhea 30796, 30797; KEGG R01933; MetaNetX MNXR94818

2. AAPSAS, EC 1.4.1.18, 1.2.1.31
   H2O + H+ + 2,3,4,5-Tetrahydropyridine-2-carboxylate => L 2 Aminoadipate 6 semialdehyde  (cytosol)
   Rhea 25123, 25121; KEGG R02317; MetaNetX MNXR107438

3. L-aminoadipate-semialdehyde dehydrogenase (NADH), EC 1.2.1.31
   L 2 Aminoadipate 6 semialdehyde + H2O + NAD+ => L 2 Aminoadipate + 2 H+ + NADH  (cytosol)
   Genes: ALDH7A1
   Rhea 12309, 12308; KEGG R03102; MetaNetX MNXR95158

4. L-2-aminoadipate shuttle (cytosol/mitochondria)
   L 2 Aminoadipate [cytosol] + 2-Oxoglutarate [mitochondria] <=> L 2 Aminoadipate [mitochondria] + 2-Oxoglutarate [cytosol]
   Genes: SLC25A21
   MetaNetX MNXR94780

5. 2 aminoadipate transaminase, EC 2.6.1.39
   L 2 Aminoadipate + 2-Oxoglutarate => 2 Oxoadipate + L-Glutamate  (cytosol)
   Genes: AADAT or AADAT
   Rhea 12604, 12601; KEGG R01939; MetaNetX MNXR95160

6. L-lysine oxidase, peroxisomal, EC 1.4.3.14
   H2O + L-Lysine + O2 => 6-Amino-2-oxohexanoate + Hydrogen peroxide + Ammonium  (peroxisome/glyoxysome)
   Rhea 14439, 14440; KEGG R00447; MetaNetX MNXR101262

7. PPD2CSPp
   6-Amino-2-oxohexanoate => Delta1-Piperideine-2-carboxylate + H2O  (peroxisome/glyoxysome)
   Rhea 31070, 31069; KEGG R04175; MetaNetX MNXR95853

8. Delta1-piperideine-2-carboxylate reductase, perixosomal, EC 1.5.1.1, 1.5.1.21
   Delta1-Piperideine-2-carboxylate + H+ + NADH => L-pipecolic acid; piperidine-2-carboxylic acid + NAD+  (peroxisome/glyoxysome)
   Rhea 30808, 30807; KEGG R02201; MetaNetX MNXR94712

9. L-pipecolate oxidase, peroxisomal, EC 1.5.3.7
   L-pipecolic acid; piperidine-2-carboxylic acid + O2 => Hydrogen peroxide + H+ + 2,3,4,5-Tetrahydropyridine-2-carboxylate  (peroxisome/glyoxysome)
   Genes: PIPOX
   Rhea 11992, 11994; KEGG R02204; MetaNetX MNXR107370

10. Saccharopine dehydrogenase (NADP, L-lysine forming), mitochondrial, EC 1.5.1.8
   2-Oxoglutarate + H+ + L-Lysine + NADPH => H2O + NADP+ + L Saccharopine  (mitochondria)
   Genes: AASS
   Rhea 19375, 19373; KEGG R00716; MetaNetX MNXR104238

11. Saccharopine dehydrogenase (NAD, L-glutamate forming), mitochondrial, EC 1.5.1.9, 1.5.1.10
   H2O + NADP+ + L Saccharopine => L 2 Aminoadipate 6 semialdehyde + L-Glutamate + H+ + NADPH  (mitochondria)
   Genes: AASS
   Rhea 10021, 10022; KEGG R02315; MetaNetX MNXR104236

12. L-aminoadipate-semialdehyde dehydrogenase (NADH), mitochondrial, EC 1.2.1.31
   L 2 Aminoadipate 6 semialdehyde + H2O + NAD+ => L 2 Aminoadipate + 2 H+ + NADH  (mitochondria)
   Rhea 12309, 12308; KEGG R03102; MetaNetX MNXR95158

Subsystem: Lysine metabolism